Drug metabolism in Escherichia coli P0304816 14
Subsystem of AGORA2 Escherichia coli P0304816 14, a genome-scale metabolic model of Escherichia coli P0304816 14, version 2.01. It holds 185 reactions and 4 genes.

reaction | equation | compartment | EC | gene rule | PMID
1-hydroxy S-ibuprofen beta-glucuronidase | 1-hydroxy S-ibuprofen-glucuronide + Water → 1-hydroxy S-ibuprofen + D-glucuronate + proton | cytosol | - | 1116190.3.2156_56.peg | -
1-OH-midazolam-glucuronide beta-glucuronidase | 1-OH-midazolam-glucuronide + Water → 1-OH-midazolam + D-glucuronate | cytosol | - | 1116190.3.2156_56.peg | -
2-hydroxy-atorvastatin-acyl-glucuronide beta-glucuronidase | 2-hydroxy-atorvastatin-acyl-glucuronide + Water → 2-hydroxy-atorvastatin-acid / ortho-hydroxy-atorvastatin acid + D-glucuronate + proton | cytosol | - | 1116190.3.2156_56.peg | -
2-hydroxy-atorvastatin-lactone-glucuronide beta-glucuronidase | 2-hydroxy-atorvastatin-lactone-glucuronide + Water → 2-hydroxy-atorvastatin-lactone / ortho-hydroxy-atorvastatin lactone + D-glucuronate | cytosol | - | 1116190.3.2156_56.peg | -
2-hydroxy-S-ibuprofen beta-glucuronidase | 2-hydroxy S-ibuprofen-glucuronide + Water → 2-hydroxy-S-ibuprofen + D-glucuronate + proton | cytosol | - | 1116190.3.2156_56.peg | -
2-Hydroxy Carbamazepine Glucuronide beta-glucuronidase | 2-Hydroxy Carbamazepine Glucuronide + Water → 2-Hydroxycarbamazepine + D-glucuronate | cytosol | - | 1116190.3.2156_56.peg | -
2-Hydroxymetronidazole Glucuronide beta-glucuronidase | 2-Hydroxymetronidazole Glucuronide + Water → 2-Hydroxymetronidazole + D-glucuronate | cytosol | - | 1116190.3.2156_56.peg | -
3-hydroxy S-ibuprofen beta-glucuronidase | 3-hydroxy S-ibuprofen-glucuronide + Water → 3-hydroxy S-ibuprofen + D-glucuronate + proton | cytosol | - | 1116190.3.2156_56.peg | -
3-Hydroxy Carbamazepine Glucuronide beta-glucuronidase | 3-Hydroxy Carbamazepine Glucuronide + Water → 3-Hydroxycarbamazepine + D-glucuronate | cytosol | - | 1116190.3.2156_56.peg | -
3-Hydroxydesloratadine Glucuronide beta-glucuronidase | 3-Hydroxydesloratadine Glucuronide + Water → 3-Hydroxydesloratadine + D-glucuronate | cytosol | - | 1116190.3.2156_56.peg | -
3-Hydroxy N-Desethylamiodarone Glucuronide (3-Hydroxy_MDEA_Glc) (M15) beta-glucuronidase | 3-Hydroxy N-Desethylamiodarone Glucuronide (3-Hydroxy_MDEA_Glc) (M15) + Water → 3-Hydroxy N-Desethylamiodarone (3-Hydroxy_MDEA) (M8) + D-glucuronate | cytosol | - | 1116190.3.2156_56.peg | -
3-Hydroxymorphinan O-Glucuronide beta-glucuronidase | 3-Hydroxymorphinan O-Glucuronide + Water → 3-Hydroxymorphinan + D-glucuronate | cytosol | - | 1116190.3.2156_56.peg | -
4-Dehydroxytempol 1-O-Glucuronide beta-glucuronidase | 4-Dehydroxytempol 1-O-Glucuronide + Water → 4-Dehydroxytempol + D-glucuronate + proton | cytosol | - | 1116190.3.2156_56.peg | -
4-OH-midazolam-glucuronide beta-glucuronidase | 4-OH-midazolam-glucuronide + Water → 4-OH-midazolam + D-glucuronate | cytosol | - | 1116190.3.2156_56.peg | -
4-Hydroxydiclofenac Glucuronide beta-glucuronidase | 4-Hydroxydiclofenac Glucuronide + Water → 4-Hydroxydiclofenac + D-glucuronate + proton | cytosol | - | 1116190.3.2156_56.peg | -
4-Hydroxybenzyl Ketoprofen Glucuronide beta-glucuronidase | 4-Hydroxybenzyl Ketoprofen Glucuronide + Water → 4-Hydroxybenzyl Ketoprofen + D-glucuronate + proton | cytosol | - | 1116190.3.2156_56.peg | -
4-Hydroxy Levamisole Glucuronide beta-glucuronidase | 4-Hydroxy Levamisole Glucuronide + Water → 4-Hydroxy Levamisole (M1) + D-glucuronate | cytosol | - | 1116190.3.2156_56.peg | -
4-Hydroxymethamphetamine Glucuronide beta-glucuronidase | 4-Hydroxymethamphetamine Glucuronide + Water → 4-Hydroxymethamphetamine + D-glucuronate + proton | cytosol | - | 1116190.3.2156_56.peg | -
4-Hydroxypropranolol Glucuronide beta-glucuronidase | 4-Hydroxypropranolol Glucuronide + Water → 4-Hydroxypropanolol + D-glucuronate | cytosol | - | 1116190.3.2156_56.peg | -
4-Hydroxy Triazolam Glucuronide beta-glucuronidase | 4-Hydroxy Triazolam Glucuronide + Water → 4-Hydroxytriazolam + D-glucuronate | cytosol | - | 1116190.3.2156_56.peg | -
4-Hydroxyvoriconazole Glucuronide beta-glucuronidase | 4-Hydroxyvoriconazole Glucuronide + Water → 4-Hydroxyvoriconazole + D-glucuronate + proton | cytosol | - | 1116190.3.2156_56.peg | -
Dihydrouracil Dehydrogenase (NADP) (5,6-dihydro-fluorouracil) | 5,6-Dihydro-5-fluorouracil + Nicotinamide adenine dinucleotide phosphate ⇌ 5-Fluorouracil + proton + Nicotinamide adenine dinucleotide phosphate - reduced | cytosol | - | 1116190.3.2706_36.peg | -
5-hydroxy-fluvastatin-glucuronide beta-glucuronidase | 5-hydroxy-fluvastatin-glucuronide + Water → 5-hydroxy-fluvastatin + D-glucuronate | cytosol | - | 1116190.3.2156_56.peg | -
5-Hydroxy-Sulfapyridine-O-Glucuronide beta-glucuronidase | 5-Hydroxy-Sulfapyridine-O-Glucuronide + Water → 5-Hydroxy-Sulfapyridine + D-glucuronate + proton | cytosol | - | 1116190.3.2156_56.peg | -
6-beta-OH-gliclazide-glucuronide beta-glucuronidase | 6-beta-OH-gliclazide-glucuronide + Water → 6-beta-OH-gliclazide + D-glucuronate | cytosol | - | 1116190.3.2156_56.peg | -
6-hydroxy-fluvastatin-glucuronide beta-glucuronidase | 6-hydroxy-fluvastatin-glucuronide + Water → 6-hydroxy-fluvastatin + D-glucuronate | cytosol | - | 1116190.3.2156_56.peg | -
7-beta-OH-gliclazide beta-glucuronidase | 7-beta-OH-gliclazide-glucuronide + Water → 7-beta-OH-gliclazide + D-glucuronate | cytosol | - | 1116190.3.2156_56.peg | -
7-hydroxy-Efavirenz Glucuronide beta-glucuronidase | 7-hydroxy-Efavirenz Glucuronide + Water → 7-hydroxy-Efavirenz + D-glucuronate + proton | cytosol | - | 1116190.3.2156_56.peg | -
8 14-Dihydroxyefavirenz Glucuronide beta-glucuronidase | 8,14-Dihydroxyefavirenz Glucuronide + Water → 8,14-Dihydroxyefavirenz + D-glucuronate + proton | cytosol | - | 1116190.3.2156_56.peg | -
8-hydroxy-Efavirenz Glucuronide beta-glucuronidase | 8-hydroxy-Efavirenz Glucuronide + Water → 8-hydroxy-Efavirenz + D-glucuronate + proton | cytosol | - | 1116190.3.2156_56.peg | -
5-aminosalicylic acid acetylation | 5-Aminosalicylic Acid (Mesalamine) + Acetyl-CoA → N-Acetyl-5-Aminosalicylic Acid + Coenzyme A | cytosol | - | 1116190.3.848_48.peg | -
Acetaminophen glucuronide beta-glucuronidase | Acetaminophen glucuronide + Water → acetaminophen/ paracetamol + D-glucuronate | cytosol | - | 1116190.3.2156_56.peg | -
Acetaminophen Glucuronide beta-glucuronidase | Acetaminophen Glucuronide + Water → acetaminophen/ paracetamol + D-glucuronate | cytosol | - | 1116190.3.2156_56.peg | -
Acetyl 4-Aminobenzoylglycine Glucuronide beta-glucuronidase | Acetyl 4-Aminobenzoylglycine Glucuronide + Water → Acetyl 4-Aminobenzoylglycine + D-glucuronate | cytosol | - | 1116190.3.2156_56.peg | -
Glycerone Phosphate Phosphohydrolase (Fostamatinib), periplasmatic | O2 [periplasm] + R788 (Fostamatinib) [periplasm] → Carbon dioxide [periplasm] + proton [cytosol] + hydrogenphosphate [cytosol] + R406 [periplasm] | several | - | - | -
4-Hydroxyalprazolam Glucuronide beta-glucuronidase | 4-Hydroxyalprazolam Glucuronide + Water → 4-Hydroxyalprazolam + D-glucuronate | cytosol | - | 1116190.3.2156_56.peg | -
Alpha-Hydroxyalprazolam Glucuronide beta-glucuronidase | Alpha-Hydroxyalprazolam Glucuronide + Water → Alpha-Hydroxyalprazolam + D-glucuronate | cytosol | - | 1116190.3.2156_56.peg | -
Desmethylalfentanil Glucuronide (AM14 Glucuronide) beta-glucuronidase | Desmethylalfentanil Glucuronide (AM14 Glucuronide) + Water → Desmethylalfentanil (AM14) + D-glucuronate + proton | cytosol | - | 1116190.3.2156_56.peg | -
AM1c-glucuronide (cyclosporine) beta-glucuronidase | AM1c-glucuronide (cyclosporine) + Water → AM1c (cyclosporine) + D-glucuronate | cytosol | - | 1116190.3.2156_56.peg | -
N-(4-Hydroxyphenyl)Propanamide Glucuronide (AM5 Glucuronide) beta-glucuronidase | N-(4-Hydroxyphenyl)Propanamide Glucuronide (AM5 Glucuronide) + Water → N-(4-Hydroxyphenyl)Propanamide (AM5) + D-glucuronate + proton | cytosol | - | 1116190.3.2156_56.peg | -
Desmethylnoralfentanil Glucuronide (AM6 Glucuronide) beta-glucuronidase | Desmethylnoralfentanil Glucuronide (AM6 Glucuronide) + Water → Desmethylnoralfentanil (AM6) + D-glucuronate + proton | cytosol | - | 1116190.3.2156_56.peg | -
Carboxylamiodarone Glucuronide (M19) beta-glucuronidase | Carboxylamiodarone Glucuronide (M19) + Water → Carboxylamiodarone (M12) + D-glucuronate + proton | cytosol | - | 1116190.3.2156_56.peg | -
Amiodarone Glucuronide (M16) beta-glucuronidase | Amiodarone Glucuronide (M16) + Water → Amiodarone + D-glucuronate + proton | cytosol | - | 1116190.3.2156_56.peg | -
Amantadine M6 Glucuronide beta-glucuronidase | Amantadine M6 Glucuronide + Water → Oxidation Product Of M3 M6 + D-glucuronate | cytosol | - | 1116190.3.2156_56.peg | -
4-Aminobenzoylglycine Glucuronide beta-glucuronidase | 4-Aminobenzoylglycine Glucuronide + Water → 4-Aminobenzoylglycine + D-glucuronate | cytosol | - | 1116190.3.2156_56.peg | -
atorvastatin-acyl-glucuronide / G2 beta-glucuronidase | atorvastatin-acyl-glucuronide / G2 → atorvastatin-lactone + D-glucuronate | cytosol | - | 1116190.3.2156_56.peg | -
atorvastatin-ether-glucuronide -G1 beta-glucuronidase | atorvastatin-ether-glucuronide -G1 + 2 Water → atorvastatin-acid + 2 D-glucuronate | cytosol | - | 1116190.3.2156_56.peg | -
atorvastatin-lactone-ether-glucuronide / G3 beta-glucuronidase | atorvastatin-lactone-ether-glucuronide / G3 + Water → atorvastatin-lactone + D-glucuronate | cytosol | - | 1116190.3.2156_56.peg | -
Bis-(P-Hydroxy-Phenyl)-Pyridyl-2-Methane Glucuronide beta-glucuronidase | Bis-(P-Hydroxy-Phenyl)-Pyridyl-2-Methane Glucuronide + Water → (Bis-(P-Hydroxyphenyl)-Pyridyl-2-Methane + D-glucuronate + proton | cytosol | - | 1116190.3.2156_56.peg | -
BILR M10 beta-glucuronidase | BILR M10 + Water → BILR 355 + D-glucuronate + proton | cytosol | - | 1116190.3.2156_56.peg | -
BILR M12 beta-glucuronidase | BILR M12 + Water → BILR M7 + D-glucuronate + proton | cytosol | - | 1116190.3.2156_56.peg | -
BILR M15 beta-glucuronidase | BILR M15 + Water → BILR M14 + D-glucuronate + proton | cytosol | - | 1116190.3.2156_56.peg | -
BILR M16 beta-glucuronidase | BILR M16 + Water → BILR 355 + D-glucuronate + proton | cytosol | - | 1116190.3.2156_56.peg | -
Bosentan Glucuronide beta-glucuronidase | Bosentan Glucuronide + Water → Bosentan + D-glucuronate + proton | cytosol | - | 1116190.3.2156_56.peg | -
Benzoic Acid Glucuronide beta-glucuronidase | Benzoic Acid Glucuronide + Water → benzoate + D-glucuronate + proton | cytosol | - | 1116190.3.2156_56.peg | -
Chloramphenicol Microbiota nitroreduction, periplasmatic | Chloramphenicol [periplasm] + proton [cytosol] + Nicotinamide adenine dinucleotide phosphate - reduced [cytosol] ⇌ Water [cytosol] + Nicotinamide adenine dinucleotide phosphate [cytosol] + Nitrosochloramphenicol [periplasm] | several | - | - | -
S-carboxy ibuprofen beta-glucuronidase | S-carboxy ibuprofen glucuronide + Water → S-carboxy ibuprofen + D-glucuronate + proton | cytosol | - | 1116190.3.2156_56.peg | -
Carbamazepine Glucuronide beta-glucuronidase | Carbamazepine Glucuronide + Water → Carbamazepine + D-glucuronate | cytosol | - | 1116190.3.2156_56.peg | -
Cytochrome Cbb3 oxidase (Ubiquinol), periplasmatic | 4 proton [cytosol] + 0.5 O2 [cytosol] + Ubiquinol-8 [cytosol] → Water [cytosol] + 4 proton [periplasm] + Ubiquinone-8 [cytosol] | several | - | - | -
CD6168 Glucuronide beta-glucuronidase | CD6168 Glucuronide + Water → CD6168 + D-glucuronate + 2 proton | cytosol | - | 1116190.3.2156_56.peg | -
Chloramphenicol 3-Glucuronide beta-glucuronidase | Chloramphenicol 3-Glucuronide + Water → Chloramphenicol + D-glucuronate | cytosol | - | 1116190.3.2156_56.peg | -
Carboxycelecoxib Glucuronide beta-glucuronidase | Carboxycelecoxib Glucuronide + Water → Carboxycelecoxib + D-glucuronate + proton | cytosol | - | 1116190.3.2156_56.peg | -
Celecoxib Glucuronide beta-glucuronidase | Celecoxib Glucuronide + Water → Celecoxib + D-glucuronate | cytosol | - | 1116190.3.2156_56.peg | -
Clopidogrel Acyl-Beta-D-Glucuronide beta-glucuronidase | Clopidogrel Acyl-Beta-D-Glucuronide + Water → Clopidogrel Carboxylic Acid + D-glucuronate | cytosol | - | 1116190.3.2156_56.peg | -
cerivastatin-M1-glucuronide beta-glucuronidase | cerivastatin-M1-glucuronide + Water → cerivastatin-M1 + D-glucuronate | cytosol | - | 1116190.3.2156_56.peg | -
cerivastatin-M23-glucuronide beta-glucuronidase | cerivastatin-M23-glucuronide + Water → cerivastatin-M23 + D-glucuronate | cytosol | - | 1116190.3.2156_56.peg | -
Clonazepam Microbiota nitroreduction, periplasmatic | Clonazepam [periplasm] + 3 proton [cytosol] + 3 Nicotinamide adenine dinucleotide phosphate - reduced [cytosol] ⇌ 7-Aminoclonazepam [periplasm] + 2 Water [cytosol] + 3 Nicotinamide adenine dinucleotide phosphate [cytosol] | several | - | - | -
Deaminated Amiodarone Glucuronide (M14) beta-glucuronidase | Deaminated Amiodarone Glucuronide (M14) + Water → Deaminated Amiodarone (M5) + D-glucuronate | cytosol | - | 1116190.3.2156_56.peg | -
Diclofenac Acyl Glucuronide beta-glucuronidase | Diclofenac Acyl Glucuronide + Water → Diclofenac + D-glucuronate + proton | cytosol | - | 1116190.3.2156_56.peg | -
Di-N-Desethylamiodarone Glucuronide Conjugate (DDEA_Glc) beta-glucuronidase | Di-N-Desethylamiodarone Glucuronide Conjugate (DDEA_Glc) + Water → Di-N-Desethylamiodarone (DDEA) + D-glucuronate | cytosol | - | 1116190.3.2156_56.peg | -
Desmethylastemozole Glucuronide beta-glucuronidase | Desmethylastemozole Glucuronide + Water → Desmethylastemizole + D-glucuronate | cytosol | - | 1116190.3.2156_56.peg | -
Digoxin 16-Glucuronide beta-glucuronidase | Digoxin 16-Glucuronide + Water → Digoxin + D-glucuronate + proton | cytosol | - | 1116190.3.2156_56.peg | -
Deleobuvir Glucuronide beta-glucuronidase | Deleobuvir Glucuronide + Water → Deleobuvir + D-glucuronate + 2 proton | cytosol | - | 1116190.3.2156_56.peg | -
Donepezil Metabolite M11 beta-glucuronidase | Donepezil Metabolite M11 + Water → 6-O-Desmethyldonepezil + D-glucuronate | cytosol | - | 1116190.3.2156_56.peg | -
Donepezil Metabolite M12 beta-glucuronidase | Donepezil Metabolite M12 + Water → 5-O-Desmethyl Donepezil + D-glucuronate | cytosol | - | 1116190.3.2156_56.peg | -
Donepezil Metabolite M13 beta-glucuronidase | Donepezil Metabolite M13 + Water → Donepezil Metabolite M9 + D-glucuronate | cytosol | - | 1116190.3.2156_56.peg | -
Donepezil Metabolite M14 beta-glucuronidase | Donepezil Metabolite M14 + Water → Donepezil Metabolite M9 + D-glucuronate | cytosol | - | 1116190.3.2156_56.peg | -
Etravarine Dihydroxylated Glucuronide beta-glucuronidase | Etravarine Dihydroxylated Glucuronide + Water → Etravarine Dihydroxylated (M4, M5, M6) + D-glucuronate + proton | cytosol | - | 1116190.3.2156_56.peg | -
Dihydroxyvoriconazole Glucuronide beta-glucuronidase | Dihydroxyvoriconazole Glucuronide + Water → Dihydroxyvoriconazole + D-glucuronate + proton | cytosol | - | 1116190.3.2156_56.peg | -
Dextrorphan O-Glucuronide beta-glucuronidase | Dextrorphan O-Glucuronide + Water → Dextrorphan + D-glucuronate + proton | cytosol | - | 1116190.3.2156_56.peg | -
Efavirenz Glucuronide beta-glucuronidase | Efavirenz Glucuronide + Water → Efavirenz + D-glucuronate + proton | cytosol | - | 1116190.3.2156_56.peg | -
Eltrombopag Glucuronide (M2) beta-glucuronidase | Eltrombopag Glucuronide (M2) + Water → Eltrombopag + D-glucuronate + proton | cytosol | - | 1116190.3.2156_56.peg | -
Eltrombopag M4 (Glucuronide Conjugate) beta-glucuronidase | Eltrombopag M4 (Glucuronide Conjugate) + Water → D-glucuronate + proton + Sb_Y (Intermediate Of M4) | cytosol | - | 1116190.3.2156_56.peg | -
Estradiol-17-glucuronide beta-glucuronidase | 17beta-estradiol 3-glucosiduronic acid + Water → Estradiol c + D-glucuronate + proton | cytosol | - | 1116190.3.2156_56.peg | -
Estriol-16-glucuronide beta-glucuronidase | 16-Glucuronide-estriol + Water → Estriol c + D-glucuronate + proton | cytosol | - | 1116190.3.2156_56.peg | -
Estrone-3-glucuronide beta-glucuronidase | estrone 3-glucosiduronic acid + Water → Estrone cytosol + D-glucuronate + proton | cytosol | - | 1116190.3.2156_56.peg | -
Ezetimibe Glucuronide beta-glucuronidase | Ezetimibe Glucuronide + Water → Ezetimibe + D-glucuronate | cytosol | - | 1116190.3.2156_56.peg | -
Cytosine Deaminase (5-Fluorocytosine) | 5-Fluorocytosine + Water + proton → 5-Fluorouracil + Ammonium | cytosol | - | 1116190.3.678.peg | -
Cytosine Deaminase (5-Fluorocytosine), periplasmatic | 5-Fluorocytosine + Water + proton → 5-Fluorouracil + Ammonium | periplasm | - | - | -
fluvstatin-glucuronide beta-glucuronidase | fluvstatin-glucuronide + Water → fluvastatin + D-glucuronate | cytosol | - | 1116190.3.2156_56.peg | -
des-isopropyl-dihydro-fluvastatin-tetranor-glucuronide beta-glucuronidase | des-isopropyl-dihydro-fluvastatin-tetranor-glucuronide + Water → des-isopropyl-dihydro-fluvastatin-tetranor + D-glucuronate | cytosol | - | 1116190.3.2156_56.peg | -
Galantamine Glucuronide beta-glucuronidase | Galantamine Glucuronide + Water → D-glucuronate + Galantamine | cytosol | - | 1116190.3.2156_56.peg | -
Gemfibrozil 1-O-Beta-Glucuronide beta-glucuronidase | Gemfibrozil 1-O-Beta-Glucuronide + Water → D-glucuronate + Gemfibrozil + proton | cytosol | - | 1116190.3.2156_56.peg | -
M3 Glucuronide beta-glucuronidase | M3 Glucuronide + Water → D-glucuronate + Gemfibrozil M3 (Benzoic Acid Metabolite) + proton | cytosol | - | 1116190.3.2156_56.peg | -
M2 Glucuronide beta-glucuronidase | M2 Glucuronide + Water → D-glucuronate + Gemfibrozil M2 (Benzyl Alcohol Metabolite) + proton | cytosol | - | 1116190.3.2156_56.peg | -
M1 Glucuronide beta-glucuronidase | M1 Glucuronide + Water → D-glucuronate + Gemfibrozil M1 (4-Ring Hydroxylated Metabolite) + proton | cytosol | - | 1116190.3.2156_56.peg | -
glucuronide-thiomethyl-acetaminophen conjugate beta-glucuronidase | glucuronide-thiomethyl-acetaminophen conjugate + Water → D-glucuronate + thiomethyl-conjugate-acetaminophen | cytosol | - | 1116190.3.2156_56.peg | -
H+/K+ Gastric/Non-Gastric P-ATPase And ABC ATPase, periplasmatic | ATP [cytosol] + Water [cytosol] + potassium [periplasm] → ADP [cytosol] + proton [periplasm] + potassium [cytosol] + hydrogenphosphate [cytosol] | several | 3.6.3.10, 3.6.3.12 | - | -
Hesperetin 3 7-Diglucuronide beta-glucuronidase | Water + Hesperetin 3,7-Diglucuronide → D-glucuronate + Hesperetin 7-O-Glucuronide (Aglycone Of Hesperidin) | cytosol | - | 1116190.3.2156_56.peg | -
Hesperetin 7-O-Glucuronide (Aglycone Of Hesperidin) beta-glucuronidase | Water + Hesperetin 7-O-Glucuronide (Aglycone Of Hesperidin) → D-glucuronate + Hesperetin | cytosol | - | 1116190.3.2156_56.peg | -
Hesperetin 3 7-Diglucuronide beta-glucuronidase | Water + Hesperetin 3,7-Diglucuronide → D-glucuronate + Hesperetin 3-O-Glucuronide (Aglycone Of Hesperidin) | cytosol | - | 1116190.3.2156_56.peg | -
Hesperetin 3-O-Glucuronide (Aglycone Of Hesperidin) beta-glucuronidase | Water + Hesperetin 3-O-Glucuronide (Aglycone Of Hesperidin) → D-glucuronate + Hesperetin | cytosol | - | 1116190.3.2156_56.peg | -
Hesperetin 3-O-Glucuronide 7-Sulfate beta-glucuronidase | Water + Hesperetin 3-O-Glucuronide 7-Sulfate → D-glucuronate + proton + Hesperetin 7-O-Sulfate | cytosol | - | 1116190.3.2156_56.peg | -
Hesperetin 7-O-Glucuronide 3-Sulfate beta-glucuronidase | Water + Hesperetin 7-O-Glucuronide 3-Sulfate → D-glucuronate + proton + Hesperetin 3-O-Sulfate | cytosol | - | 1116190.3.2156_56.peg | -
ibuprofen acyl glucuronide beta-glucuronidase | Water + ibuprofen acyl glucuronide → D-glucuronate + proton + ibuprofen-S | cytosol | - | 1116190.3.2156_56.peg | -
Indomethacin Glucuronide beta-glucuronidase | Water + Indomethacin Glucuronide → D-glucuronate + proton + Indomethacin | cytosol | - | 1116190.3.2156_56.peg | -
Indanyl Glucuronide M1 beta-glucuronidase | Water + Indanyl Glucuronide M1 → D-glucuronate + proton + Indinavir | cytosol | - | 1116190.3.2156_56.peg | -
5-aminosalicylic acid acetylation | Acetyl-CoA + Isoniazid ⇌ N-Acetylisoniazid + Coenzyme A | cytosol | - | 1116190.3.848_48.peg | -
Isosorbide 5-Mononitrate 2-Beta-D-Glucuronide beta-glucuronidase | Water + Isosorbide 5-Mononitrate 2-Beta-D-Glucuronide → D-glucuronate + Isosorbide 5-Mononitrate | cytosol | - | 1116190.3.2156_56.peg | -
Ketoprofen Glucuronide beta-glucuronidase | Water + Ketoprofen Glucuronide → D-glucuronate + proton + Ketoprofen (2-(3-Benzoylphenyl)Propionic Acid) | cytosol | - | 1116190.3.2156_56.peg | -
Losartan-N1-glucuronide beta-glucuronidase | Water + Losartan-N1-glucuronide → D-glucuronate + proton + Losartan | cytosol | - | 1116190.3.2156_56.peg | -
Losartan-M4 (glucuronide derivative) beta-glucuronidase | Water + Losartan-M4 (glucuronide derivative) → D-glucuronate + proton + Losartan-E3174/ losartan-M6 | cytosol | - | 1116190.3.2156_56.peg | -
Losartan-N2-glucuronide / Losartan-M7 beta-glucuronidase | Water + Losartan-N2-glucuronide / Losartan-M7 → D-glucuronate + proton + Losartan | cytosol | - | 1116190.3.2156_56.peg | -
Midazolam-glucuronide beta-glucuronidase | Water + Midazolam-Glucuronide → D-glucuronate + proton + Midazolam | cytosol | - | 1116190.3.2156_56.peg | -
Midazolam Glucuronide beta-glucuronidase | Water + Midazolam Glucuronide → D-glucuronate + Midazolam | cytosol | - | 1116190.3.2156_56.peg | -
Misonidazole Glucuronide beta-glucuronidase | Water + Misonidazole Glucuronide → D-glucuronate + Misonidazole | cytosol | - | 1116190.3.2156_56.peg | -
Morphine 3-Glucuronide beta-glucuronidase | Water + Morphine 3-Glucuronide → D-glucuronate + proton + Morphine | cytosol | - | 1116190.3.2156_56.peg | -
Morphine 6-Glucuronide beta-glucuronidase | Water + Morphine 6-Glucuronide → D-glucuronate + proton + Morphine | cytosol | - | 1116190.3.2156_56.peg | -
Metronidazole Beta-D-Glucuronide beta-glucuronidase | Water + Metronidazole Beta-D-Glucuronide → D-glucuronate + Metronidazole | cytosol | - | 1116190.3.2156_56.peg | -
Nisoldipine (M5) Glucuronide beta-glucuronidase | Water + Nisoldipine (M5) Glucuronide → D-glucuronate + proton + Nisoldipine (M5) | cytosol | - | 1116190.3.2156_56.peg | -
Norverapamil Glucuronide beta-glucuronidase | Water + proton + Norverapamil Glucuronide → D-glucuronate + Norverapamil | cytosol | - | 1116190.3.2156_56.peg | -
beta-glucuronidase reaction product export Norverapamil, periplasmatic | Norverapamil [cytosol] → Norverapamil [periplasm] | several | - | - | -
Nitrazepam Microbiota nitroreduction, periplasmatic | 3 proton [periplasm] + 3 Nicotinamide adenine dinucleotide phosphate - reduced [cytosol] + Nitrazepam, Benzalin, Neozepam [periplasm] ⇌ 7-Amino Nitrozepam [periplasm] + 2 Water [periplasm] + 3 Nicotinamide adenine dinucleotide phosphate [cytosol] | several | - | - | -
N-Hydroxylated Phenacetin Glucuronide beta-glucuronidase | N-Hydroxylated Phenacetin Glucuronide + Water → N-Hydroxylated Phenacetin + D-glucuronate | cytosol | - | 1116190.3.2156_56.peg | -
O-Desmethylepigalantamine Glucuronide beta-glucuronidase | Water + O-Desmethylepigalantamine Glucuronide → D-glucuronate + O-Desmethylepigalantamine | cytosol | - | 1116190.3.2156_56.peg | -
O-Desmethylgalantamine Glucuronide beta-glucuronidase | Water + O-Desmethylgalantamine Glucuronide → D-glucuronate + O-Desmethylgalantamine | cytosol | - | 1116190.3.2156_56.peg | -
Etravarine Monohydroxylated Glucuronide (M7) beta-glucuronidase | Water + Etravarine Monohydroxylated Glucuronide (M7) → D-glucuronate + proton + Etravarine Monohydroxylated (M1, M2, M3) | cytosol | - | 1116190.3.2156_56.peg | -
Phenobarbital O-Glucuronide beta-glucuronidase | Water + Phenobarbital O-Glucuronide → D-glucuronate + P-Hydroxyphenobarbital | cytosol | - | 1116190.3.2156_56.peg | -
3-(3-Hydroxyphenyl)Propionate Glucuronide beta-glucuronidase | Water + 3-(3-Hydroxyphenyl)Propionate Glucuronide → D-glucuronate + p-hydroxyphenylpropionic acid | cytosol | - | 1116190.3.2156_56.peg | -
Phenacetin Glucuronide beta-glucuronidase | Water + Phenacetin Glucuronide → N-Hydroxylated Phenacetin + D-glucuronate | cytosol | - | 1116190.3.2156_56.peg | -
Probenecid Acyl Beta-D-Glucuronide beta-glucuronidase | Water + Probenecid Acyl Beta-D-Glucuronide → D-glucuronate + proton + Probenecid | cytosol | - | 1116190.3.2156_56.peg | -
Prontosil Glucuronide beta-glucuronidase | Water + Prontosil Glucuronide → D-glucuronate + Prontosil | cytosol | - | 1116190.3.2156_56.peg | -
Propranolol Glucuronide beta-glucuronidase | Water + Propranolol Glucuronide → D-glucuronate + Propranolol | cytosol | - | 1116190.3.2156_56.peg | -
Paroxetine Mii Glucuronide beta-glucuronidase | Water + Paroxetine Mii Glucuronide → D-glucuronate + proton + Paroxetine Mii | cytosol | - | 1116190.3.2156_56.peg | -
Paroxetine Mi Glucuronide beta-glucuronidase | Water + Paroxetine Mi Glucuronide → D-glucuronate + proton + Paroxetine Mi | cytosol | - | 1116190.3.2156_56.peg | -
pitavastatin-glucuronide beta-glucuronidase | 2 Water + pitavastatin-glucuronide → 2 D-glucuronate + 2 proton + pitavastatin | cytosol | - | 1116190.3.2156_56.peg | -
pravastatin glucuronide beta-glucuronidase | Water + pravastatin glucuronide → D-glucuronate + pravastatin | cytosol | - | 1116190.3.2156_56.peg | -
Lactam N-Glucuronide Of R406 beta-glucuronidase | Water + Lactam N-Glucuronide Of R406 → D-glucuronate + proton + R406 | cytosol | - | 1116190.3.2156_56.peg | -
Glucuronide R529 beta-glucuronidase | Water + Glucuronide R529 → D-glucuronate + proton + R529 | cytosol | - | 1116190.3.2156_56.peg | -
Regorafenib-glucuronide beta-glucuronidase | Water + regorafenib-N-ß-glucuronide → D-glucuronate + proton + Regorafenib | cytosol | - | 1116190.3.2156_56.peg | -
Repaglinide Acyl-Beta-D-Glucuronide beta-glucuronidase | Water + Repaglinide Acyl-Beta-D-Glucuronide → D-glucuronate + proton + Repaglinide | cytosol | - | 1116190.3.2156_56.peg | -
SKF 104557 Carbamyl Glucuronide beta-glucuronidase | Water + SKF 104557 Carbamyl Glucuronide → Carbon dioxide + D-glucuronate + proton + SKF 104557 (N-Despropyl Ropinirole) | cytosol | - | 1116190.3.2156_56.peg | -
SKF 96990 Glucuronide beta-glucuronidase | Water + SKF 96990 Glucuronide → D-glucuronate + SKF 96990 | cytosol | - | 1116190.3.2156_56.peg | -
SKF 89124 Glucuronide beta-glucuronidase | Water + SKF 89124 Glucuronide → D-glucuronate + Hydroxy Ropinirole | cytosol | - | 1116190.3.2156_56.peg | -
rosuvastatin-glucuronide beta-glucuronidase | 2 Water + rosuvastatin-glucuronide → 2 D-glucuronate + 2 proton + rosuvastatin | cytosol | - | 1116190.3.2156_56.peg | -
R-6-Hydroxywarfarin Glucuronate beta-glucuronidase | R-6-Hydroxywarfarin Glucuronate + Water → R-6-Hydroxywarfarin + D-glucuronate + 2 proton | cytosol | - | 1116190.3.2156_56.peg | -
R-7-Hydroxy Warfarin Glucuronate beta-glucuronidase | R-7-Hydroxy Warfarin Glucuronate + Water → R-7-Hydroxywarfarin + D-glucuronate + 2 proton | cytosol | - | 1116190.3.2156_56.peg | -
R-8-Hydroxywarfarin Glucuronate beta-glucuronidase | R-8-Hydroxywarfarin Glucuronate + Water → R-8-Hydroxywarfarin + D-glucuronate + 2 proton | cytosol | - | 1116190.3.2156_56.peg | -
SCH 488128 beta-glucuronidase | Water + SCH 488128 → Ezetimibe + D-glucuronate | cytosol | - | 1116190.3.2156_56.peg | -
SCH 57871 Glucuronide beta-glucuronidase | Water + SCH 57871 Glucuronide → D-glucuronate + SCH 57871 | cytosol | - | 1116190.3.2156_56.peg | -
Selenate reductase (2-demethylmenaquinone), periplasmatic | 2-Demethylmenaquinol 8 [cytosol] + selenate [periplasm] → 2-Demethylmenaquinone 8 [cytosol] + Water [periplasm] + selenite [periplasm] | several | - | - | -
Selenate reductase (Menaquinol), periplasmatic | Menaquinol 8 [cytosol] + selenate [periplasm] → Water [periplasm] + Menaquinone 8 [cytosol] + selenite [periplasm] | several | - | - | -
Nw 1689 Acyl Glucuronide beta-glucuronidase | Water + Nw 1689 Acyl Glucuronide → D-glucuronate + proton + Nw 1689 (N-Dealkylated Safinamide) | cytosol | - | 1116190.3.2156_56.peg | -
Sulfathiazole Glucuronide beta-glucuronidase | Water + Sulfathiazole Glucuronide → D-glucuronate + Sulfathiazole | cytosol | - | 1116190.3.2156_56.peg | -
simvastatin-acyl-glucuronide beta-glucuronidase | Water + simvastatin-acyl-glucuronide → D-glucuronate + proton + simvastatin dihydroxy acid form | cytosol | - | 1116190.3.2156_56.peg | -
2-Sulfamoylacetylphenol Glucuronide beta-glucuronidase | Water + 2-Sulfamoylacetylphenol Glucuronide → D-glucuronate + proton + 2-Sulfamoylacetylphenol | cytosol | - | 1116190.3.2156_56.peg | -
SN38 glucuronide beta-glucuronidase | Water + SN38 glucuronide → D-glucuronate + proton + SN-38 | cytosol | - | 1116190.3.2156_56.peg | -
Sulfinpyrazone Glucuronide beta-glucuronidase | Water + Sulfinpyrazone Glucuronide → D-glucuronate + Sulfinpyrazone | cytosol | - | 1116190.3.2156_56.peg | -
Sulfinpyrazone Sulfone Glucuronide beta-glucuronidase | Water + Sulfinpyrazone Sulfone Glucuronide → D-glucuronate + Sulfinpyrazone Sulfone | cytosol | - | 1116190.3.2156_56.peg | -
Sitagliptin M3 (Ether Glucuronide Conjugate Of A Hydroxylated Derivative) beta-glucuronidase | Water + Sitagliptin M3 (Ether Glucuronide Conjugate Of A Hydroxylated Derivative) → D-glucuronate + Sitagliptin | cytosol | - | 1116190.3.2156_56.peg | -
Sitagliptin M4 (N-Carbomyl Glucuronide Conjugate) beta-glucuronidase | Water + proton + Sitagliptin M4 (N-Carbomyl Glucuronide Conjugate) → Carbon dioxide + D-glucuronate + Sitagliptin | cytosol | - | 1116190.3.2156_56.peg | -
S-4-Hydroxywarfarin Glucuronate beta-glucuronidase | S-4-Hydroxywarfarin Glucuronate + Water → S-4-Hydroxywarfarin + D-glucuronate + 2 proton | cytosol | - | 1116190.3.2156_56.peg | -
S-6-Hydroxywarfarin Glucuronate beta-glucuronidase | S-6-Hydroxywarfarin Glucuronate + Water → S-6-Hydroxywarfarin + D-glucuronate + 2 proton | cytosol | - | 1116190.3.2156_56.peg | -
N-(2-Methyl-3-Chlorophenyl)-Anthranilic Acid beta-glucuronidase | Water + N-(2-Methyl-3-Chlorophenyl)-Anthranilic Acid → D-glucuronate + proton + Tolfenamic Acid | cytosol | - | 1116190.3.2156_56.peg | -
Troglitazone Glucuronide beta-glucuronidase | Water + Troglitazone Glucuronide → D-glucuronate + Troglitazone | cytosol | - | 1116190.3.2156_56.peg | -
NAD(P) transhydrogenase, periplasmatic | 2 proton [periplasm] + Nicotinamide adenine dinucleotide - reduced [cytosol] + Nicotinamide adenine dinucleotide phosphate [cytosol] → 2 proton [cytosol] + Nicotinamide adenine dinucleotide [cytosol] + Nicotinamide adenine dinucleotide phosphate - reduced [cytosol] | several | 1.6.1.1 | - | -
N-(2-Hydroxymethyl-3-Chlorophenyl)-Anthranilic Acid beta-glucuronidase | Water + N-(2-Hydroxymethyl-3-Chlorophenyl)-Anthranilic Acid → D-glucuronate + proton + Tolfenamic Acid 2 | cytosol | - | 1116190.3.2156_56.peg | -
N-(2-Hydroxymethyl-3-Chloro-4-Hydroxyphenyl)-Anthranilic Acid beta-glucuronidase | Water + N-(2-Hydroxymethyl-3-Chloro-4-Hydroxyphenyl)-Anthranilic Acid → D-glucuronate + proton + Tolfenamic Acid 2A | cytosol | - | 1116190.3.2156_56.peg | -
N-(2-Formyl-3-Chlorophenyl) Anthranilic Acid beta-glucuronidase | Water + N-(2-Formyl-3-Chlorophenyl) Anthranilic Acid → D-glucuronate + proton + Tolfenamic Acid 3 | cytosol | - | 1116190.3.2156_56.peg | -
Tolfenamic Acid M4A beta-glucuronidase | Water + Tolfenamic Acid M4A → D-glucuronate + proton + Tolfenamic Acid 1A | cytosol | - | 1116190.3.2156_56.peg | -
N-(2-Methyl-3- Chloro-4-Hydroxyphenyl)-Anthranilic Acid beta-glucuronidase | Water + N-(2-Methyl-3- Chloro-4-Hydroxyphenyl)-Anthranilic Acid → D-glucuronate + proton + Tolfenamic Acid 1A | cytosol | - | 1116190.3.2156_56.peg | -
Tolfenamic Acid M5A beta-glucuronidase | Water + Tolfenamic Acid M5A → D-glucuronate + Tolfenamic Acid 1B | cytosol | - | 1116190.3.2156_56.peg | -
Tolfenamic Acid M5B beta-glucuronidase | Water + Tolfenamic Acid M5B → D-glucuronate + N-(2-Methyl-3-Chloro-5-Hydroxyphenyl)-Anthranilic Acid | cytosol | - | 1116190.3.2156_56.peg | -
N-(2-Methyl-3-Chloro-5-Hydroxyphenyl)-Anthranilic Acid beta-glucuronidase | Water + N-(2-Methyl-3-Chloro-5-Hydroxyphenyl)-Anthranilic Acid → D-glucuronate + proton + Tolfenamic Acid 1B | cytosol | - | 1116190.3.2156_56.peg | -
N-(2-Carboxy-3-Chlorophenyl)-Anthranilic Acid beta-glucuronidase | Water + N-(2-Carboxy-3-Chlorophenyl)-Anthranilic Acid → D-glucuronate + proton + Tolfenamic Acid 4 | cytosol | - | 1116190.3.2156_56.peg | -
N-(2-Methyl-3-Chloro-4-Metoxyphenyl)-Anthranilic Acid beta-glucuronidase | Water + N-(2-Methyl-3-Chloro-4-Metoxyphenyl)-Anthranilic Acid → D-glucuronate + proton + Tolfenamic Acid 1X | cytosol | - | 1116190.3.2156_56.peg | -
Telmisartan Glucuronide beta-glucuronidase | Water + Telmisartan Glucuronide → D-glucuronate + proton + Telmisartan | cytosol | - | 1116190.3.2156_56.peg | -
Tolcapone N-Acetyl Amino Glucuronide beta-glucuronidase | Water + Tolcapone N-Acetyl Amino Glucuronide → D-glucuronate + Tolcapone N-Acetyl Amino Metabolite | cytosol | - | 1116190.3.2156_56.peg | -
Tolcapone Amine Glucuronide beta-glucuronidase | Water + Tolcapone Amine Glucuronide → D-glucuronate + Tolcapone Amine Derivative | cytosol | - | 1116190.3.2156_56.peg | -
Tolcapone 3-Beta-D-Glucuronide beta-glucuronidase | Water + Tolcapone 3-Beta-D-Glucuronide → D-glucuronate + Tolcapone | cytosol | - | 1116190.3.2156_56.peg | -
Tempol 1-O-Glucuronide And 4-O-Glucoside beta-glucuronidase | Water + Tempol 1-O-Glucuronide And 4-O-Glucoside → D-glucuronate + proton + Tempol 4-O-Glucoside | cytosol | - | 1116190.3.2156_56.peg | -
Tempol 4-O-Glucuronide beta-glucuronidase | Water + Tempol 4-O-Glucuronide → D-glucuronate + proton + Tempol Hydroxylamine | cytosol | - | 1116190.3.2156_56.peg | -
thiomethyl-sulphoxide-acetaminophen-glucuronide beta-glucuronidase | Water + thiomethyl-sulphoxide-acetaminophen-glucuronide → D-glucuronate + thiomethyl-sulphoxide-conjugate-acetaminophen | cytosol | - | 1116190.3.2156_56.peg | -
Eltrombopag M3 (Glucuronide Conjugate) beta-glucuronidase | 2 S-Adenosyl-L-homocysteine + Eltrombopag M3 (Glucuronide Conjugate) + 4 proton + 2 Nicotinamide adenine dinucleotide - reduced → 2 S-Adenosyl-L-methionine + D-glucuronate + 2 Nicotinamide adenine dinucleotide + Sb-611855 (Intermediate Of M3) | cytosol | - | 1116190.3.2156_56.peg | -
glucuronide-conjugate of 3-methoxy-acetaminophen beta-glucuronidase | S-Adenosyl-L-methionine + glucuronide-conjugate of 3-methoxy-acetaminophen + Water → 3-methoxy-acetaminophen + S-Adenosyl-L-homocysteine + D-glucuronate + proton | cytosol | - | 1116190.3.2156_56.peg | -

Genes: 1116190.3.2156_56.peg, 1116190.3.2706_36.peg, 1116190.3.848_48.peg, 1116190.3.678.peg